SRR9220528.asm1 (Gibbons-Lab/2021_microbiome_course_data): Galactose metabolism
Organism: an organism or community that the file does not name
7 reactions and 8 genes.
The model file names no subsystems; reactions are grouped by the subsystem or pathway that their identifiers have in BiGG, VMH, KEGG or MetaCyc, so a group may be only a fragment of its pathway.

1. Galactose-6-phosphate isomerase (GAL6PI)
   D-Galactose 6-phosphate ⇌ D-Tagatose 6-phosphate  (cytosol)
   Genes: k141_14_43 and k141_14_44
   MetaNetX MNXR99928

2. CT6PT
   CTP + D-Tagatose 6-phosphate → CDP + H+ + D-Tagatose 1,6-biphosphate  (cytosol)
   Genes: k141_8_8

3. IT6PT
   ITP + D-Tagatose 6-phosphate → H+ + IDP + D-Tagatose 1,6-biphosphate  (cytosol)
   Genes: k141_11_223 or k141_43_35

4. UT6PT
   D-Tagatose 6-phosphate + UTP → H+ + D-Tagatose 1,6-biphosphate + UDP  (cytosol)
   Genes: k141_8_8

5. Aldose 1-epimerase (galactose) (GALM2), EC 5.1.3.3
   Beta D-Galactose → D-Galactose  (cytosol)
   Genes: k141_43_126
   Rhea 28675, 28676; MetaNetX MNXR99987

6. Galactose 1 phosphate uridylyltransferase (GALT), EC 2.7.7.10, 2.7.7.64
   Alpha-D-Galactose 1-phosphate + H+ + UTP ⇌ Diphosphate + UDPgalactose  (cytosol)
   Genes: k141_0_77
   Rhea 14209, 14210; KEGG R00502; MetaNetX MNXR100014

7. Raffinose galactohydrolase (RAFGH), EC 3.2.1.22
   H2O + Raffinose → D-Galactose + Sucrose  (cytosol)
   Genes: k141_11_43
   KEGG R01103, R06070; MetaNetX MNXR103419

Genes: k141_8_8, k141_14_43, k141_14_44, k141_43_126, k141_0_77, k141_11_223, k141_43_35, k141_11_43